lane121s003995_shovill (franciscozorrilla/soil_auxo): Glyoxylate and dicarboxylate metabolism
Organism: an organism or community that the file does not name
3 reactions and 3 genes.
The model file names no subsystems; reactions are grouped by the subsystem or pathway that their identifiers have in BiGG, VMH, KEGG or MetaCyc, so a group may be only a fragment of its pathway.

1. 2-dehydro-3-deoxy-phosphogluconate aldolase (DDPGA), EC 4.1.3.16, 4.1.3.42
   4 Hydroxy 2 oxoglutarate <=> Glyoxylate + Pyruvate  (cytosol)
   Genes: contig00002_85

2. Glyoxylate oxidase (GLXO1)
   Glyoxylate + H2O + Nicotinamide adenine dinucleotide => 2 H+ + Nicotinamide adenine dinucleotide - reduced + Oxalate  (cytosol)
   Genes: contig00016_135

3. Glycine oxidase (GLYO1), EC 1.4.3.19, 1.4.3.3
   Glycine + H2O + O2 => Glyoxylate + Hydrogen peroxide + Ammonium  (cytosol)
   Genes: contig00026_6